A KEGG organism pathway
Organism: Citrobacter telavivensis (Prokaryotes > Bacteria > Enterobacteria > Citrobacter) (part 3 of 10)
The steps and any description are KEGG's general ones. This genome's genes are matched to them by orthology.

Reaction sequence 16
6) 5-Amino-6-(1-D-ribitylamino)uracil + L-3,4-Dihydroxybutan-2-one 4-phosphate <=> 6,7-Dimethyl-8-(D-ribityl)lumazine. 5-Amino-6-(1-D-ribitylamino)uracil + L-3,4-Dihydroxybutan-2-one 4-phosphate <=> 6,7-Dimethyl-8-(D-ribityl)lumazine + 2 H2O + Orthophosphate (R04457, EC 2.5.1.78). Catalysed by 6,7-dimethyl-8-ribityllumazine synthase: ribE (GBC03_23875).
7) 6,7-Dimethyl-8-(D-ribityl)lumazine <=> Riboflavin. 2 6,7-Dimethyl-8-(D-ribityl)lumazine <=> Riboflavin + 5-Amino-6-(1-D-ribitylamino)uracil (R00066, EC 2.5.1.9). Catalysed by riboflavin synthase: GBC03_18250.
8) Riboflavin <=> FMN. ATP + Riboflavin <=> ADP + FMN (R00549, EC 2.7.1.26). Catalysed by riboflavin kinase / FMN adenylyltransferase: ribF (GBC03_25755).
9) FMN <=> FAD. ATP + FMN <=> Diphosphate + FAD (R00161, EC 2.7.7.2). Catalysed by riboflavin kinase / FMN adenylyltransferase: ribF.

Reaction sequence 17
1) Chorismate <=> Isochorismate (R01717, EC 5.4.4.2). Catalysed by isochorismate synthase: entC (GBC03_22965); menaquinone-specific isochorismate synthase: menF (GBC03_13000).
2) Isochorismate <=> 2-Succinyl-5-enolpyruvyl-6-hydroxy-3-cyclohexene-1-carboxylate. Isochorismate + 2-Oxoglutarate <=> 2-Succinyl-5-enolpyruvyl-6-hydroxy-3-cyclohexene-1-carboxylate + CO2 (R08165, EC 2.2.1.9). Catalysed by 2-succinyl-5-enolpyruvyl-6-hydroxy-3-cyclohexene-1-carboxylate synthase: menD (GBC03_13005).
3) 2-Succinyl-5-enolpyruvyl-6-hydroxy-3-cyclohexene-1-carboxylate <=> (1R,6R)-6-Hydroxy-2-succinylcyclohexa-2,4-diene-1-carboxylate. 2-Succinyl-5-enolpyruvyl-6-hydroxy-3-cyclohexene-1-carboxylate <=> (1R,6R)-6-Hydroxy-2-succinylcyclohexa-2,4-diene-1-carboxylate + Pyruvate (R08166, EC 4.2.99.20). Catalysed by 2-succinyl-6-hydroxy-2,4-cyclohexadiene-1-carboxylate synthase: menH (GBC03_13010).
4) (1R,6R)-6-Hydroxy-2-succinylcyclohexa-2,4-diene-1-carboxylate <=> 2-Succinylbenzoate. 2-Succinylbenzoate + H2O <=> (1R,6R)-6-Hydroxy-2-succinylcyclohexa-2,4-diene-1-carboxylate (R04031, EC 4.2.1.113). Catalysed by o-succinylbenzoate synthase: menC (GBC03_13020).
5) 2-Succinylbenzoate <=> 2-Succinylbenzoyl-CoA. ATP + 2-Succinylbenzoate + CoA <=> AMP + Diphosphate + 2-Succinylbenzoyl-CoA (R04030, EC 6.2.1.26). Catalysed by o-succinylbenzoate---CoA ligase: menE (GBC03_13025).
6) 2-Succinylbenzoyl-CoA <=> 1,4-Dihydroxy-2-naphthoyl-CoA. 2-Succinylbenzoyl-CoA <=> 1,4-Dihydroxy-2-naphthoyl-CoA + H2O (R07263, EC 4.1.3.36). Catalysed by naphthoate synthase: menB (GBC03_13015).
7) 1,4-Dihydroxy-2-naphthoyl-CoA <=> 1,4-Dihydroxy-2-naphthoate. 1,4-Dihydroxy-2-naphthoyl-CoA + H2O <=> 1,4-Dihydroxy-2-naphthoate + CoA (R07262, EC 3.1.2.28). Catalysed by 1,4-dihydroxy-2-naphthoyl-CoA hydrolase: menI (GBC03_18480).
8) 1,4-Dihydroxy-2-naphthoate + all-trans-Polyprenyl diphosphate <=> Demethylmenaquinol. all-trans-Polyprenyl diphosphate + 1,4-Dihydroxy-2-naphthoate <=> Demethylmenaquinol + Diphosphate + CO2 (R10757, EC 2.5.1.74). Catalysed by 1,4-dihydroxy-2-naphthoate polyprenyltransferase: menA (GBC03_05810).
9) Demethylmenaquinol <=> Menaquinol. Demethylmenaquinol + S-Adenosyl-L-methionine <=> Menaquinol + S-Adenosyl-L-homocysteine (R09736, EC 2.1.1.163). Catalysed by demethylmenaquinone methyltransferase / 2-methoxy-6-polyprenyl-1,4-benzoquinol methylase: ubiE (GBC03_05000).

Reaction sequence 18
1) Chorismate <=> 4-Hydroxybenzoate. 4-Hydroxybenzoate + Pyruvate <=> Chorismate (R01302, EC 4.1.3.40). Catalysed by chorismate lyase: ubiC (GBC03_06525).
2) 4-Hydroxybenzoate + all-trans-Polyprenyl diphosphate <=> 4-Hydroxy-3-polyprenylbenzoate. all-trans-Polyprenyl diphosphate + 4-Hydroxybenzoate <=> 4-Hydroxy-3-polyprenylbenzoate + Diphosphate (R05000, EC 2.5.1.39). Catalysed by 4-hydroxybenzoate polyprenyltransferase: GBC03_06530.
3) 4-Hydroxy-3-polyprenylbenzoate <=> 2-Polyprenylphenol. 2-Polyprenylphenol + CO2 <=> 4-Hydroxy-3-polyprenylbenzoate (R04985, EC 4.1.1.98). Catalysed by 4-hydroxy-3-polyprenylbenzoate decarboxylase: ubiD (GBC03_05040); flavin prenyltransferase: GBC03_09835, GBC03_12760.
4) 2-Polyprenylphenol <=> 2-Polyprenyl-6-hydroxyphenol. 2-Polyprenylphenol + NADPH + H+ + Oxygen <=> 2-Polyprenyl-6-hydroxyphenol + NADP+ + H2O (R08768, EC 1.14.13.240). Catalysed by 2-polyprenylphenol 6-hydroxylase: ubiI (GBC03_08730).
5) 2-Polyprenyl-6-hydroxyphenol <=> 2-Polyprenyl-6-methoxyphenol. 2-Polyprenyl-6-hydroxyphenol + S-Adenosyl-L-methionine <=> 2-Polyprenyl-6-methoxyphenol + S-Adenosyl-L-homocysteine (R08769, EC 2.1.1.222). Catalysed by 2-polyprenyl-6-hydroxyphenyl methylase / 3-demethylubiquinone-9 3-methyltransferase: ubiG (GBC03_13160).
6) 2-Polyprenyl-6-methoxyphenol <=> 2-Methoxy-6-all-trans-polyprenyl-1,4-benzoquinol. 2-Polyprenyl-6-methoxyphenol + Oxygen <=> 2-Methoxy-6-all-trans-polyprenyl-1,4-benzoquinol + H2O (R12658, EC 1.14.13.-). Catalysed by 2-octaprenyl-6-methoxyphenol hydroxylase: ubiH (GBC03_08725).
7) 2-Methoxy-6-all-trans-polyprenyl-1,4-benzoquinol <=> 5-Methoxy-2-methyl-3-(all-trans-polyprenyl)benzene-1,4-diol. S-Adenosyl-L-methionine + 2-Methoxy-6-all-trans-polyprenyl-1,4-benzoquinol <=> S-Adenosyl-L-homocysteine + 5-Methoxy-2-methyl-3-(all-trans-polyprenyl)benzene-1,4-diol (R09737, EC 2.1.1.201). Catalysed by demethylmenaquinone methyltransferase / 2-methoxy-6-polyprenyl-1,4-benzoquinol methylase: ubiE.
8) 5-Methoxy-2-methyl-3-(all-trans-polyprenyl)benzene-1,4-diol <=> 3-Demethylubiquinol. 5-Methoxy-2-methyl-3-(all-trans-polyprenyl)benzene-1,4-diol + Reduced acceptor + Oxygen <=> 3-Demethylubiquinol + Acceptor + H2O (R12067, EC 1.14.99.60). Catalysed by 3-demethoxyubiquinol 3-hydroxylase: ubiF (GBC03_22650).
9) 3-Demethylubiquinol <=> Ubiquinol. S-Adenosyl-L-methionine + 3-Demethylubiquinol <=> S-Adenosyl-L-homocysteine + Ubiquinol (R12657, EC 2.1.1.64). Catalysed by 2-polyprenyl-6-hydroxyphenyl methylase / 3-demethylubiquinone-9 3-methyltransferase: ubiG.

Reaction sequence 19
1) D-Glyceraldehyde 3-phosphate + Pyruvate <=> 1-Deoxy-D-xylulose 5-phosphate. Pyruvate + D-Glyceraldehyde 3-phosphate <=> 1-Deoxy-D-xylulose 5-phosphate + CO2 (R05636, EC 2.2.1.7). Catalysed by 1-deoxy-D-xylulose-5-phosphate synthase: GBC03_23850.
2) 1-Deoxy-D-xylulose 5-phosphate <=> 2-C-Methyl-D-erythritol 4-phosphate. 2-C-Methyl-D-erythritol 4-phosphate + NADP+ <=> 1-Deoxy-D-xylulose 5-phosphate + NADPH + H+ (R05688, EC 1.1.1.267). Catalysed by 1-deoxy-D-xylulose-5-phosphate reductoisomerase: ispC (GBC03_24960).
3) 2-C-Methyl-D-erythritol 4-phosphate <=> 4-(Cytidine 5'-diphospho)-2-C-methyl-D-erythritol. 2-C-Methyl-D-erythritol 4-phosphate + CTP <=> 4-(Cytidine 5'-diphospho)-2-C-methyl-D-erythritol + Diphosphate (R05633, EC 2.7.7.60). Catalysed by 2-C-methyl-D-erythritol 4-phosphate cytidylyltransferase: ispD (GBC03_09795).
4) 4-(Cytidine 5'-diphospho)-2-C-methyl-D-erythritol <=> 2-Phospho-4-(cytidine 5'-diphospho)-2-C-methyl-D-erythritol. 4-(Cytidine 5'-diphospho)-2-C-methyl-D-erythritol + ATP <=> 2-Phospho-4-(cytidine 5'-diphospho)-2-C-methyl-D-erythritol + ADP (R05634, EC 2.7.1.148). Catalysed by 4-diphosphocytidyl-2-C-methyl-D-erythritol kinase: ispE (GBC03_16135).
5) 2-Phospho-4-(cytidine 5'-diphospho)-2-C-methyl-D-erythritol <=> 2-C-Methyl-D-erythritol 2,4-cyclodiphosphate. 2-Phospho-4-(cytidine 5'-diphospho)-2-C-methyl-D-erythritol <=> 2-C-Methyl-D-erythritol 2,4-cyclodiphosphate + CMP (R05637, EC 4.6.1.12). Catalysed by 2-C-methyl-D-erythritol 2,4-cyclodiphosphate synthase: ispF (GBC03_09800).
6) 2-C-Methyl-D-erythritol 2,4-cyclodiphosphate <=> 1-Hydroxy-2-methyl-2-butenyl 4-diphosphate. 2-C-Methyl-D-erythritol 2,4-cyclodiphosphate + 2 Reduced ferredoxin <=> 1-Hydroxy-2-methyl-2-butenyl 4-diphosphate + H2O + 2 Oxidized ferredoxin (R08689, EC 1.17.7.1). Catalysed by (E)-4-hydroxy-3-methylbut-2-enyl-diphosphate synthase: ispG (GBC03_11460). Alternatively: 1-Hydroxy-2-methyl-2-butenyl 4-diphosphate + H2O + Oxidized flavodoxin <=> 2-C-Methyl-D-erythritol 2,4-cyclodiphosphate + Reduced flavodoxin (R10859, EC 1.17.7.3). Catalysed by (E)-4-hydroxy-3-methylbut-2-enyl-diphosphate synthase: ispG.
7) 1-Hydroxy-2-methyl-2-butenyl 4-diphosphate <=> Isopentenyl diphosphate. 1-Hydroxy-2-methyl-2-butenyl 4-diphosphate + 2 Reduced ferredoxin + 2 H+ <=> Isopentenyl diphosphate + 2 Oxidized ferredoxin + H2O (R05884, EC 1.17.7.4). Catalysed by 4-hydroxy-3-methylbut-2-en-1-yl diphosphate reductase: ispH (GBC03_25735).
8) Isopentenyl diphosphate <=> Dimethylallyl diphosphate (R01123, EC 5.3.3.2). Catalysed by isopentenyl-diphosphate Delta-isomerase: GBC03_08820.

Reaction sequence 20 (genes listed for only part of it)
1) Sulfur-carrier protein <=> Adenylyl-[sulfur-carrier protein]. Sulfur-carrier protein + ATP <=> Adenylyl-[sulfur-carrier protein] + Diphosphate (R07459, EC 2.7.7.73). Catalysed by sulfur carrier protein ThiS adenylyltransferase: moeB (GBC03_06190).
2) Adenylyl-[sulfur-carrier protein] <=> Thiocarboxy-[sulfur-carrier protein]. [Enzyme]-S-sulfanylcysteine + Adenylyl-[sulfur-carrier protein] + Reduced acceptor <=> AMP + Thiocarboxy-[sulfur-carrier protein] + [Enzyme]-cysteine + Acceptor (R07461, EC 2.8.1.4). Catalysed by tRNA uracil 4-sulfurtransferase: thiI (GBC03_23835).
3) New starting compound: L-Tyrosine <=> Iminoglycine. L-Tyrosine + S-Adenosyl-L-methionine + Reduced acceptor <=> Iminoglycine + 4-Cresol + 5'-Deoxyadenosine + L-Methionine + Acceptor (R10246, EC 4.1.99.19). Catalysed by 2-iminoacetate synthase: thiH (GBC03_06175).
4) 1-Deoxy-D-xylulose 5-phosphate + Iminoglycine + Thiocarboxy-[sulfur-carrier protein] <=> 2-[(2R,5Z)-2-Carboxy-4-methylthiazol-5(2H)-ylidene]ethyl phosphate. 1-Deoxy-D-xylulose 5-phosphate + Iminoglycine + Thiocarboxy-[sulfur-carrier protein] <=> 2-[(2R,5Z)-2-Carboxy-4-methylthiazol-5(2H)-ylidene]ethyl phosphate + Sulfur-carrier protein + 2 H2O (R10247, EC 2.8.1.10). Catalysed by thiazole synthase: GBC03_06180.
5) 2-[(2R,5Z)-2-Carboxy-4-methylthiazol-5(2H)-ylidene]ethyl phosphate <=> 2-(2-Carboxy-4-methylthiazol-5-yl)ethyl phosphate. Reaction R09977. No gene is listed for this step.
6) New starting compound: Aminoimidazole ribotide <=> 4-Amino-2-methyl-5-(phosphooxymethyl)pyrimidine. Aminoimidazole ribotide + S-Adenosyl-L-methionine <=> 4-Amino-2-methyl-5-(phosphooxymethyl)pyrimidine + 5'-Deoxyadenosine + L-Methionine + Formate + CO (R03472, EC 4.1.99.17). Catalysed by phosphomethylpyrimidine synthase: thiC (GBC03_06200).
7) 4-Amino-2-methyl-5-(phosphooxymethyl)pyrimidine <=> 4-Amino-5-hydroxymethyl-2-methylpyrimidine diphosphate. ATP + 4-Amino-2-methyl-5-(phosphooxymethyl)pyrimidine <=> ADP + 4-Amino-5-hydroxymethyl-2-methylpyrimidine diphosphate (R04509, EC 2.7.4.7). Catalysed by hydroxymethylpyrimidine/phosphomethylpyrimidine kinase: thiD (GBC03_13805).
8) 4-Amino-5-hydroxymethyl-2-methylpyrimidine diphosphate + 2-(2-Carboxy-4-methylthiazol-5-yl)ethyl phosphate <=> Thiamin monophosphate. 4-Amino-5-hydroxymethyl-2-methylpyrimidine diphosphate + 2-(2-Carboxy-4-methylthiazol-5-yl)ethyl phosphate <=> Thiamin monophosphate + Diphosphate + CO2 (R10712, EC 2.5.1.3). Catalysed by thiamine-phosphate pyrophosphorylase: thiE (GBC03_06195).
9) Thiamin monophosphate <=> Thiamin diphosphate. ATP + Thiamin monophosphate <=> ADP + Thiamin diphosphate (R00617, EC 2.7.4.16). Catalysed by thiamine-monophosphate kinase: thiL (GBC03_23865).

Reaction sequence 21
1) ADP <=> dADP. dADP + Thioredoxin disulfide + H2O <=> Thioredoxin + ADP (R02017, EC 1.17.4.1). Catalysed by ribonucleoside-diphosphate reductase alpha chain: nrdE (GBC03_10190), nrdA (GBC03_13155); ribonucleoside-diphosphate reductase beta chain: nrdF (GBC03_10185), nrdB (GBC03_13150).
2) dADP <=> dATP. ATP + dADP <=> ADP + dATP (R01137, EC 2.7.4.6). Catalysed by nucleoside-diphosphate kinase: GBC03_11445.
3) New starting compound: GDP <=> dGDP. dGDP + Thioredoxin disulfide + H2O <=> GDP + Thioredoxin (R02019, EC 1.17.4.1). Catalysed by ribonucleoside-diphosphate reductase alpha chain: nrdE, nrdA; ribonucleoside-diphosphate reductase beta chain: nrdF, nrdB.
4) dGDP <=> dGTP. ATP + dGDP <=> ADP + dGTP (R01857, EC 2.7.4.6). Catalysed by nucleoside-diphosphate kinase: GBC03_11445.
5) New starting compound: CDP <=> dCDP. dCDP + Thioredoxin disulfide + H2O <=> Thioredoxin + CDP (R02024, EC 1.17.4.1). Catalysed by ribonucleoside-diphosphate reductase alpha chain: nrdE, nrdA; ribonucleoside-diphosphate reductase beta chain: nrdF, nrdB.
6) dCDP <=> dCTP. ATP + dCDP <=> ADP + dCTP (R02326, EC 2.7.4.6). Catalysed by nucleoside-diphosphate kinase: GBC03_11445.
7) New starting compound: UDP <=> dUDP. dUDP + Thioredoxin disulfide + H2O <=> Thioredoxin + UDP (R02018, EC 1.17.4.1). Catalysed by ribonucleoside-diphosphate reductase alpha chain: nrdE, nrdA; ribonucleoside-diphosphate reductase beta chain: nrdF, nrdB.
8) dUDP <=> dUTP. ATP + dUDP <=> ADP + dUTP (R02331, EC 2.7.4.6). Catalysed by nucleoside-diphosphate kinase: GBC03_11445.

Reaction sequence 22
1) Oxaloacetate <=> Phosphoenolpyruvate. ATP + Oxaloacetate <=> ADP + Phosphoenolpyruvate + CO2 (R00341, EC 4.1.1.49). Catalysed by phosphoenolpyruvate carboxykinase (ATP): pckA (GBC03_02640).
2) Phosphoenolpyruvate <=> 2-Phospho-D-glycerate. Reaction R00658 (GBC03_09730), as in step 9 of reaction sequence 11.
3) 2-Phospho-D-glycerate <=> 3-Phospho-D-glycerate. Reaction R01518 (gpmA, gpmM, gpmB), as in step 8 of reaction sequence 11.
4) 3-Phospho-D-glycerate <=> 3-Phospho-D-glyceroyl phosphate. Reaction R01512 (GBC03_25970), as in step 7 of reaction sequence 11.
5) 3-Phospho-D-glyceroyl phosphate <=> D-Glyceraldehyde 3-phosphate. Reaction R01061 (gap, gapA), as in step 6 of reaction sequence 11.
6) D-Glyceraldehyde 3-phosphate <=> Glycerone phosphate. Reaction R01015 (tpiA), as in step 5 of reaction sequence 11.
7) Glycerone phosphate + D-Glyceraldehyde 3-phosphate <=> D-Fructose 1,6-bisphosphate. Reaction R01068 (GBC03_05370, fba, fbaA, fbaB), as in step 4 of reaction sequence 11.
8) D-Fructose 1,6-bisphosphate <=> D-Fructose 6-phosphate. D-Fructose 1,6-bisphosphate + H2O <=> D-Fructose 6-phosphate + Orthophosphate (R00762, EC 3.1.3.11). Catalysed by fructose-1,6-bisphosphatase II: glpX (GBC03_05780), GBC03_26015; fructose-1,6-bisphosphatase I: GBC03_07600.

Reaction sequence 23
1) Benzoate <=> (1R,6S)-1,6-Dihydroxycyclohexa-2,4-diene-1-carboxylate. Benzoate + NADH + H+ + Oxygen <=> (1R,6S)-1,6-Dihydroxycyclohexa-2,4-diene-1-carboxylate + NAD+ (R05621, EC 1.14.12.10). Catalysed by benzoate/toluate 1,2-dioxygenase subunit alpha: GBC03_17300; benzoate/toluate 1,2-dioxygenase subunit beta: benB (GBC03_17305).
2) (1R,6S)-1,6-Dihydroxycyclohexa-2,4-diene-1-carboxylate <=> Catechol. (1R,6S)-1,6-Dihydroxycyclohexa-2,4-diene-1-carboxylate + NAD+ <=> Catechol + NADH + CO2 + H+ (R00813, EC 1.3.1.25). Catalysed by dihydroxycyclohexadiene carboxylate dehydrogenase: GBC03_17315.
3) New starting compound: Toluate <=> cis-1,2-Dihydroxy-4-methylcyclohexa-3,5-diene-1-carboxylate. Toluate + Oxygen + NADH + H+ <=> cis-1,2-Dihydroxy-4-methylcyclohexa-3,5-diene-1-carboxylate + NAD+ (R05290, EC 1.14.12.-). Catalysed by benzoate/toluate 1,2-dioxygenase subunit alpha: GBC03_17300; benzoate/toluate 1,2-dioxygenase subunit beta: benB.
4) cis-1,2-Dihydroxy-4-methylcyclohexa-3,5-diene-1-carboxylate <=> 4-Methylcatechol. cis-1,2-Dihydroxy-4-methylcyclohexa-3,5-diene-1-carboxylate + NAD+ <=> 4-Methylcatechol + CO2 + NADH + H+ (R05292, EC 1.3.1.67). Catalysed by dihydroxycyclohexadiene carboxylate dehydrogenase: GBC03_17315.
5) New starting compound: o-Toluate <=> 1,2-Dihydroxy-6-methylcyclohexa-3,5-dienecarboxylate. o-Toluate + Oxygen + NADH + H+ <=> 1,2-Dihydroxy-6-methylcyclohexa-3,5-dienecarboxylate + NAD+ (R05428, EC 1.14.12.-). Catalysed by benzoate/toluate 1,2-dioxygenase subunit alpha: GBC03_17300; benzoate/toluate 1,2-dioxygenase subunit beta: benB.
6) 1,2-Dihydroxy-6-methylcyclohexa-3,5-dienecarboxylate <=> 2,3-Dihydroxytoluene. 1,2-Dihydroxy-6-methylcyclohexa-3,5-dienecarboxylate + NAD+ <=> 2,3-Dihydroxytoluene + NADH + CO2 + H+ (R05314, EC 1.3.1.68). Catalysed by dihydroxycyclohexadiene carboxylate dehydrogenase: GBC03_17315.
7) New starting compound: m-Methylbenzoate <=> 1,6-Dihydroxy-5-methylcyclohexa-2,4-dienecarboxylate. m-Methylbenzoate + NADH + Oxygen + H+ <=> 1,6-Dihydroxy-5-methylcyclohexa-2,4-dienecarboxylate + NAD+ (R05665, EC 1.14.12.-). Catalysed by benzoate/toluate 1,2-dioxygenase subunit alpha: GBC03_17300; benzoate/toluate 1,2-dioxygenase subunit beta: benB.
8) 1,6-Dihydroxy-5-methylcyclohexa-2,4-dienecarboxylate <=> 2,3-Dihydroxytoluene. 1,6-Dihydroxy-5-methylcyclohexa-2,4-dienecarboxylate + NAD+ <=> 2,3-Dihydroxytoluene + CO2 + NADH + H+ (R05309, EC 1.3.1.-). Catalysed by dihydroxycyclohexadiene carboxylate dehydrogenase: GBC03_17315.

Reaction sequence 24
1) L-Glutamyl-tRNA(Glu) <=> (S)-4-Amino-5-oxopentanoate. Reaction R04109 (hemA), as in step 2 of reaction sequence 8.
2) (S)-4-Amino-5-oxopentanoate <=> 5-Aminolevulinate. Reaction R02272 (hemL), as in step 3 of reaction sequence 8.
3) 5-Aminolevulinate <=> Porphobilinogen. Reaction R00036 (hemB), as in step 4 of reaction sequence 8.
4) Porphobilinogen <=> Hydroxymethylbilane. Reaction R00084 (hemC), as in step 5 of reaction sequence 8.
5) Hydroxymethylbilane <=> Uroporphyrinogen III. Reaction R03165 (hemD), as in step 6 of reaction sequence 8.
6) Uroporphyrinogen III <=> Precorrin 2. 2 S-Adenosyl-L-methionine + Uroporphyrinogen III <=> 2 S-Adenosyl-L-homocysteine + Precorrin 2 (R03194, EC 2.1.1.107). Catalysed by uroporphyrin-III C-methyltransferase / precorrin-2 dehydrogenase / sirohydrochlorin ferrochelatase: cobA (GBC03_02545); uroporphyrin-III C-methyltransferase: cobA (GBC03_22025); uroporphyrin-III C-methyltransferase: hemX (GBC03_04865).
7) Precorrin 2 <=> Sirohydrochlorin. Precorrin 2 + NAD+ <=> Sirohydrochlorin + NADH + H+ (R03947, EC 1.3.1.76). Catalysed by uroporphyrin-III C-methyltransferase / precorrin-2 dehydrogenase / sirohydrochlorin ferrochelatase: cobA.
8) Sirohydrochlorin <=> Siroheme. Siroheme + 2 H+ <=> Fe2+ + Sirohydrochlorin (R02864, EC 4.99.1.4). Catalysed by uroporphyrin-III C-methyltransferase / precorrin-2 dehydrogenase / sirohydrochlorin ferrochelatase: cobA.

Reaction sequence 25
1) GTP <=> Formamidopyrimidine nucleoside triphosphate. Reaction R00428 (folE), as in step 1 of reaction sequence 3.
2) Formamidopyrimidine nucleoside triphosphate <=> 2,5-Diaminopyrimidine nucleoside triphosphate. Reaction R05046 (folE), as in step 2 of reaction sequence 3.
3) 2,5-Diaminopyrimidine nucleoside triphosphate <=> 2,5-Diamino-6-(5'-triphosphoryl-3',4'-trihydroxy-2'-oxopentyl)-amino-4-oxopyrimidine. Reaction R05048 (folE), as in step 3 of reaction sequence 3.
4) 2,5-Diamino-6-(5'-triphosphoryl-3',4'-trihydroxy-2'-oxopentyl)-amino-4-oxopyrimidine <=> 7,8-Dihydroneopterin 3'-triphosphate. Reaction R04639 (folE), as in step 4 of reaction sequence 3.
5) 7,8-Dihydroneopterin 3'-triphosphate <=> 6-Carboxy-5,6,7,8-tetrahydropterin. 7,8-Dihydroneopterin 3'-triphosphate + H2O <=> 6-Carboxy-5,6,7,8-tetrahydropterin + Acetaldehyde + Triphosphate (R09959, EC 4.1.2.50). Catalysed by 6-pyruvoyltetrahydropterin/6-carboxytetrahydropterin synthase: queD (GBC03_09740).
6) 6-Carboxy-5,6,7,8-tetrahydropterin <=> 7-Carboxy-7-carbaguanine. 6-Carboxy-5,6,7,8-tetrahydropterin <=> 7-Carboxy-7-carbaguanine + Ammonia (R10002, EC 4.3.99.3). Catalysed by 7-carboxy-7-deazaguanine synthase: queE (GBC03_09735).
7) 7-Carboxy-7-carbaguanine <=> 7-Cyano-7-carbaguanine. 2 ATP + Ammonia + 7-Carboxy-7-carbaguanine <=> 2 AMP + 2 Diphosphate + 7-Cyano-7-carbaguanine (R09978, EC 6.3.4.20). Catalysed by 7-cyano-7-deazaguanine synthase: queC (GBC03_23705).
8) 7-Cyano-7-carbaguanine <=> 7-Aminomethyl-7-carbaguanine. 7-Aminomethyl-7-carbaguanine + 2 NADP+ <=> 7-Cyano-7-carbaguanine + 2 NADPH + 2 H+ (R07605, EC 1.7.1.13). Catalysed by 7-cyano-7-deazaguanine reductase: queF (GBC03_09650).

Reaction sequence 26 (genes listed for only part of it)
1) Oxaloacetate + Propanoyl-CoA <=> 2-Methylcitrate. 2-Methylcitrate + CoA <=> Propanoyl-CoA + Oxaloacetate + H2O (R00931, EC 2.3.3.5). Catalysed by 2-methylcitrate synthase: prpC.
2) 2-Methylcitrate <=> 2-Methyl-trans-aconitate. Reaction R11263. No gene is listed for this step.
3) 2-Methyl-trans-aconitate <=> (Z)-But-2-ene-1,2,3-tricarboxylate. Reaction R11264. No gene is listed for this step.
  Alternative to steps 2-3: 2-Methylcitrate <=> (Z)-But-2-ene-1,2,3-tricarboxylate. 2-Methylcitrate <=> (Z)-But-2-ene-1,2,3-tricarboxylate + H2O (R04424, EC 4.2.1.79). Catalysed by 2-methylcitrate dehydratase: GBC03_24275.
4) (Z)-But-2-ene-1,2,3-tricarboxylate <=> (2S,3R)-3-Hydroxybutane-1,2,3-tricarboxylate. (2S,3R)-3-Hydroxybutane-1,2,3-tricarboxylate <=> (Z)-But-2-ene-1,2,3-tricarboxylate + H2O (R04425, EC 4.2.1.99). Catalysed by aconitate hydratase 2 / 2-methylisocitrate dehydratase: acnB; aconitate hydratase A / 2-methylisocitrate dehydratase: acnA.
5) (2S,3R)-3-Hydroxybutane-1,2,3-tricarboxylate <=> Succinate. (2S,3R)-3-Hydroxybutane-1,2,3-tricarboxylate <=> Pyruvate + Succinate (R00409, EC 4.1.3.30). Catalysed by isocitrate/methylisocitrate lyase: aceA (GBC03_06300); methylisocitrate lyase: prpB (GBC03_24285).
6) Succinate <=> Fumarate. Reaction R02164 (sdhA, sdhB, sdhC, sdhD, frdA, GBC03_07250, frdC, frdD), as in step 8 of reaction sequence 4.
7) Fumarate <=> (S)-Malate. Reaction R01082 (fumD, GBC03_06940, GBC03_17990, GBC03_22010, fumC, GBC03_26010), as in step 9 of reaction sequence 4.
8) (S)-Malate <=> Oxaloacetate. Reaction R00342 (mdh), as in step 10 of reaction sequence 4. Alternatively: Reaction R00361 (mqo), as in step 10 of reaction sequence 4.

Reaction sequence 27
1) Phosphoenolpyruvate + D-Erythrose 4-phosphate <=> 2-Dehydro-3-deoxy-D-arabino-heptonate 7-phosphate. Phosphoenolpyruvate + D-Erythrose 4-phosphate + H2O <=> 2-Dehydro-3-deoxy-D-arabino-heptonate 7-phosphate + Orthophosphate (R01826, EC 2.5.1.54). Catalysed by 3-deoxy-7-phosphoheptulonate synthase: aroF (GBC03_10735), aroH (GBC03_18580), aroG (GBC03_21860).
2) 2-Dehydro-3-deoxy-D-arabino-heptonate 7-phosphate <=> 3-Dehydroquinate. 2-Dehydro-3-deoxy-D-arabino-heptonate 7-phosphate <=> 3-Dehydroquinate + Orthophosphate (R03083, EC 4.2.3.4). Catalysed by 3-dehydroquinate synthase: aroB (GBC03_02575).
3) 3-Dehydroquinate <=> 3-Dehydroshikimate. 3-Dehydroquinate <=> 3-Dehydroshikimate + H2O (R03084, EC 4.2.1.10). Catalysed by 3-dehydroquinate dehydratase I: aroD (GBC03_18525).
4) 3-Dehydroshikimate <=> Shikimate. Shikimate + NADP+ <=> 3-Dehydroshikimate + NADPH + H+ (R02413, EC 1.1.1.25, 1.1.1.282). Catalysed by shikimate dehydrogenase: aroE (GBC03_02170); quinate/shikimate dehydrogenase: ydiB (GBC03_18520).
5) Shikimate <=> Shikimate 3-phosphate. ATP + Shikimate <=> ADP + Shikimate 3-phosphate (R02412, EC 2.7.1.71). Catalysed by shikimate kinase: aroK (GBC03_02580), aroL (GBC03_24060).
6) Shikimate 3-phosphate <=> 5-O-(1-Carboxyvinyl)-3-phosphoshikimate. Phosphoenolpyruvate + Shikimate 3-phosphate <=> Orthophosphate + 5-O-(1-Carboxyvinyl)-3-phosphoshikimate (R03460, EC 2.5.1.19). Catalysed by 3-phosphoshikimate 1-carboxyvinyltransferase: aroA (GBC03_20960).
7) 5-O-(1-Carboxyvinyl)-3-phosphoshikimate <=> Chorismate. 5-O-(1-Carboxyvinyl)-3-phosphoshikimate <=> Chorismate + Orthophosphate (R01714, EC 4.2.3.5). Catalysed by chorismate synthase: aroC (GBC03_12670).

Reaction sequence 28
1) D-Erythrose 4-phosphate <=> 4-Phospho-D-erythronate. D-Erythrose 4-phosphate + NAD+ + H2O <=> 4-Phospho-D-erythronate + NADH + H+ (R01825, EC 1.2.1.72). Catalysed by D-erythrose 4-phosphate dehydrogenase: GBC03_25975.
2) 4-Phospho-D-erythronate <=> 2-Oxo-3-hydroxy-4-phosphobutanoate. 4-Phospho-D-erythronate + NAD+ <=> 2-Oxo-3-hydroxy-4-phosphobutanoate + NADH + H+ (R04210, EC 1.1.1.290). Catalysed by erythronate-4-phosphate dehydrogenase: pdxB (GBC03_12715).
3) 2-Oxo-3-hydroxy-4-phosphobutanoate <=> O-Phospho-4-hydroxy-L-threonine. O-Phospho-4-hydroxy-L-threonine + 2-Oxoglutarate <=> 2-Oxo-3-hydroxy-4-phosphobutanoate + L-Glutamate (R05085, EC 2.6.1.52). Catalysed by phosphoserine aminotransferase: serC (GBC03_20965).
4) O-Phospho-4-hydroxy-L-threonine <=> 2-Amino-3-oxo-4-phosphonooxybutyrate. O-Phospho-4-hydroxy-L-threonine + NAD+ <=> 2-Amino-3-oxo-4-phosphonooxybutyrate + NADH + H+ (R05681, EC 1.1.1.262). Catalysed by 4-hydroxythreonine-4-phosphate dehydrogenase: pdxA (GBC03_25575).
5) 2-Amino-3-oxo-4-phosphonooxybutyrate <=> 3-Amino-2-oxopropyl phosphate. 2-Amino-3-oxo-4-phosphonooxybutyrate <=> 3-Amino-2-oxopropyl phosphate + CO2 (R07406, EC 1.1.1.262). Catalysed by 4-hydroxythreonine-4-phosphate dehydrogenase: pdxA.
6) 3-Amino-2-oxopropyl phosphate <=> Pyridoxine phosphate. 3-Amino-2-oxopropyl phosphate + 1-Deoxy-D-xylulose 5-phosphate <=> Pyridoxine phosphate + Orthophosphate + 2 H2O (R05838, EC 2.6.99.2). Catalysed by pyridoxine 5-phosphate synthase: pdxJ (GBC03_11205).
7) Pyridoxine phosphate <=> Pyridoxal phosphate. Pyridoxine phosphate + Oxygen <=> Hydrogen peroxide + Pyridoxal phosphate (R00278, EC 1.4.3.5). Catalysed by pyridoxamine 5'-phosphate oxidase: pdxH (GBC03_18100).

Reaction sequence 29
1) L-Lysine <=> Cadaverine. L-Lysine <=> Cadaverine + CO2 (R00462, EC 4.1.1.18). Catalysed by lysine decarboxylase: ldcC (GBC03_24895).
2) Cadaverine <=> 5-Aminopentanal. Cadaverine + 2-Oxoglutarate <=> 5-Aminopentanal + L-Glutamate (R12214, EC 2.6.1.82). Catalysed by putrescine aminotransferase: ygjG (GBC03_27585).
3) 5-Aminopentanal <=> 5-Aminopentanoate. 5-Aminopentanal + NAD+ + H2O <=> 5-Aminopentanoate + NADH + H+ (R12215, EC 1.2.1.19). Catalysed by aminobutyraldehyde dehydrogenase: patD (GBC03_17105).
4) 5-Aminopentanoate <=> 5-Oxopentanoate. 5-Aminopentanoate + 2-Oxoglutarate <=> 5-Oxopentanoate + L-Glutamate (R02274, EC 2.6.1.48). Catalysed by 4-aminobutyrate aminotransferase / (S)-3-amino-2-methylpropionate transaminase / 5-aminovalerate transaminase: gabT (GBC03_10265).
5) 5-Oxopentanoate <=> Glutarate. 5-Oxopentanoate + NAD+ + H2O <=> Glutarate + NADH + H+ (R02401, EC 1.2.1.20). Catalysed by succinate-semialdehyde dehydrogenase / glutarate-semialdehyde dehydrogenase: gabD (GBC03_10270), GBC03_28395.
6) Glutarate + 2-Oxoglutarate <=> (S)-2-Hydroxyglutarate + Succinate. Glutarate + 2-Oxoglutarate + Oxygen <=> (S)-2-Hydroxyglutarate + Succinate + CO2 (R12216, EC 1.14.11.64). Catalysed by glutarate dioxygenase: csiD (GBC03_10280).
7) (S)-2-Hydroxyglutarate <=> 2-Oxoglutarate. (S)-2-Hydroxyglutarate + Quinone <=> 2-Oxoglutarate + Hydroquinone (R12217, EC 1.1.5.13). Catalysed by (S)-2-hydroxyglutarate dehydrogenase: lhgO (GBC03_10275).

Reaction sequence 30
1) D-Fructose 6-phosphate <=> D-Glucosamine 6-phosphate. L-Glutamine + D-Fructose 6-phosphate <=> L-Glutamate + D-Glucosamine 6-phosphate (R00768, EC 2.6.1.16). Catalysed by glutamine---fructose-6-phosphate transaminase (isomerizing): glmS (GBC03_04445).
2) D-Glucosamine 6-phosphate <=> alpha-D-Glucosamine 1-phosphate. alpha-D-Glucosamine 1-phosphate <=> D-Glucosamine 6-phosphate (R02060, EC 5.4.2.10). Catalysed by phosphoglucosamine mutase: glmM (GBC03_28105).
3) alpha-D-Glucosamine 1-phosphate <=> N-Acetyl-alpha-D-glucosamine 1-phosphate. Acetyl-CoA + alpha-D-Glucosamine 1-phosphate <=> CoA + N-Acetyl-alpha-D-glucosamine 1-phosphate (R05332, EC 2.3.1.157). Catalysed by bifunctional UDP-N-acetylglucosamine pyrophosphorylase / glucosamine-1-phosphate N-acetyltransferase: glmU (GBC03_04450).
4) N-Acetyl-alpha-D-glucosamine 1-phosphate <=> UDP-N-acetyl-alpha-D-glucosamine. UTP + N-Acetyl-alpha-D-glucosamine 1-phosphate <=> Diphosphate + UDP-N-acetyl-alpha-D-glucosamine (R00416, EC 2.7.7.23). Catalysed by bifunctional UDP-N-acetylglucosamine pyrophosphorylase / glucosamine-1-phosphate N-acetyltransferase: glmU.
5) UDP-N-acetyl-alpha-D-glucosamine <=> UDP-N-acetyl-3-(1-carboxyvinyl)-D-glucosamine. Phosphoenolpyruvate + UDP-N-acetyl-alpha-D-glucosamine <=> UDP-N-acetyl-3-(1-carboxyvinyl)-D-glucosamine + Orthophosphate (R00660, EC 2.5.1.7). Catalysed by UDP-N-acetylglucosamine 1-carboxyvinyltransferase: murA (GBC03_28170).
6) UDP-N-acetyl-3-(1-carboxyvinyl)-D-glucosamine <=> UDP-N-acetylmuramate. UDP-N-acetylmuramate + NAD+ <=> UDP-N-acetyl-3-(1-carboxyvinyl)-D-glucosamine + NADH + H+ (R03191, EC 1.3.1.98). Catalysed by UDP-N-acetylmuramate dehydrogenase: murB (GBC03_06075). Alternatively: UDP-N-acetylmuramate + NADP+ <=> UDP-N-acetyl-3-(1-carboxyvinyl)-D-glucosamine + NADPH + H+ (R03192, EC 1.3.1.98). Catalysed by UDP-N-acetylmuramate dehydrogenase: murB.

Reaction sequence 31
1) Chorismate <=> Anthranilate. Chorismate + Ammonia <=> Anthranilate + Pyruvate + H2O (R00985, EC 4.1.3.27). Catalysed by anthranilate synthase component I: GBC03_16410; anthranilate synthase/phosphoribosyltransferase: trpD (GBC03_16405). Alternatively: Chorismate + L-Glutamine <=> Anthranilate + Pyruvate + L-Glutamate (R00986, EC 4.1.3.27). Catalysed by anthranilate synthase component I: GBC03_16410; anthranilate synthase/phosphoribosyltransferase: trpD.

The pathway described above: Metabolic pathways - Citrobacter telavivensis
KEGG pathway ctel01100
